HalomonasmodelV3 (EnuhBlaise/Halomonas-elongata-Genome-Scale-Model): Transport, Inner Membrane (part 1 of 2)
Organism: Halomonas
229 reactions and 179 genes.
The model file names no subsystems; reactions are grouped by the subsystem or pathway that their identifiers have in BiGG, VMH, KEGG or MetaCyc, so a group may be only a fragment of its pathway.

1. 1,4-alpha-D-glucan transport via ABC system (periplasm) (14GLUCANabcpp)
   ATP [cytosol] + H2O [cytosol] + 1,4-alpha-D-glucan [periplasm] → 1,4-alpha-D-glucan [cytosol] + ADP [cytosol] + H+ [cytosol] + Phosphate [cytosol]
   Genes: (fig_2745_489_peg_629 and fig_2745_489_peg_634) or (fig_2745_489_peg_629 and fig_2745_489_peg_630 and fig_2745_489_peg_631 and fig_2745_489_peg_634)

2. 2-Acyl-sn-glycero-3-phosphoethanolamine (n-C12:0) transporter via facilitated diffusion (periplasm) (2AGPE120tipp)
   2-Acyl-sn-glycero-3-phosphoethanolamine (n-C12:0) [periplasm] → 2-Acyl-sn-glycero-3-phosphoethanolamine (n-C12:0) [cytosol]

3. 2-Acyl-sn-glycero-3-phosphoethanolamine (n-C14:0) transporter via facilitated diffusion (periplasm) (2AGPE140tipp)
   2-Acyl-sn-glycero-3-phosphoethanolamine (n-C14:0) [periplasm] → 2-Acyl-sn-glycero-3-phosphoethanolamine (n-C14:0) [cytosol]

4. 2-Acyl-sn-glycero-3-phosphoethanolamine (n-C14:1) transporter via facilitated diffusion (periplasm) (2AGPE141tipp)
   2-Acyl-sn-glycero-3-phosphoethanolamine (n-C14:1) [periplasm] → 2-Acyl-sn-glycero-3-phosphoethanolamine (n-C14:1) [cytosol]

5. 2-Acyl-sn-glycero-3-phosphoethanolamine (n-C16:0) transporter via facilitated diffusion (periplasm) (2AGPE160tipp)
   2-Acyl-sn-glycero-3-phosphoethanolamine (n-C16:0) [periplasm] → 2-Acyl-sn-glycero-3-phosphoethanolamine (n-C16:0) [cytosol]

6. 2-Acyl-sn-glycero-3-phosphoethanolamine (n-C16:1) transporter via facilitated diffusion (periplasm) (2AGPE161tipp)
   2-Acyl-sn-glycero-3-phosphoethanolamine (n-C16:1) [periplasm] → 2-Acyl-sn-glycero-3-phosphoethanolamine (n-C16:1) [cytosol]

7. 2-Acyl-sn-glycero-3-phosphoethanolamine (n-C18:0) transporter via facilitated diffusion (periplasm) (2AGPE180tipp)
   2-Acyl-sn-glycero-3-phosphoethanolamine (n-C18:0) [periplasm] → 2-Acyl-sn-glycero-3-phosphoethanolamine (n-C18:0) [cytosol]

8. 2-Acyl-sn-glycero-3-phosphoethanolamine (n-C18:1) transporter via facilitated diffusion (periplasm) (2AGPE181tipp)
   2-Acyl-sn-glycero-3-phosphoethanolamine (n-C18:1) [periplasm] → 2-Acyl-sn-glycero-3-phosphoethanolamine (n-C18:1) [cytosol]

9. 2-Acyl-sn-glycero-3-phosphoglycerol (n-C12:0) transporter via facilitated diffusion (periplasm) (2AGPG120tipp)
   2-Acyl-sn-glycero-3-phosphoglycerol (n-C12:0) [periplasm] → 2-Acyl-sn-glycero-3-phosphoglycerol (n-C12:0) [cytosol]

10. 2-Acyl-sn-glycero-3-phosphoglycerol (n-C14:0) transporter via facilitated diffusion (periplasm) (2AGPG140tipp)
   2-Acyl-sn-glycero-3-phosphoglycerol (n-C14:0) [periplasm] → 2-Acyl-sn-glycero-3-phosphoglycerol (n-C14:0) [cytosol]

11. 2-Acyl-sn-glycero-3-phosphoglycerol (n-C14:1) transporter via facilitated diffusion (periplasm) (2AGPG141tipp)
   2-Acyl-sn-glycero-3-phosphoglycerol (n-C14:1) [periplasm] → 2-Acyl-sn-glycero-3-phosphoglycerol (n-C14:1) [cytosol]

12. 2-Acyl-sn-glycero-3-phosphoglycerol (n-C16:0) transporter via facilitated diffusion (periplasm) (2AGPG160tipp)
   2-Acyl-sn-glycero-3-phosphoglycerol (n-C16:0) [periplasm] → 2-Acyl-sn-glycero-3-phosphoglycerol (n-C16:0) [cytosol]

13. 2-Acyl-sn-glycero-3-phosphoglycerol (n-C16:1) transporter via facilitated diffusion (periplasm) (2AGPG161tipp)
   2-Acyl-sn-glycero-3-phosphoglycerol (n-C16:1) [periplasm] → 2-Acyl-sn-glycero-3-phosphoglycerol (n-C16:1) [cytosol]

14. 2-Acyl-sn-glycero-3-phosphoglycerol (n-C18:0) transporter via facilitated diffusion (periplasm) (2AGPG180tipp)
   2-Acyl-sn-glycero-3-phosphoglycerol (n-C18:0) [periplasm] → 2-Acyl-sn-glycero-3-phosphoglycerol (n-C18:0) [cytosol]

15. 2-Acyl-sn-glycero-3-phosphoglycerol (n-C18:1) transporter via facilitated diffusion (periplasm) (2AGPG181tipp)
   2-Acyl-sn-glycero-3-phosphoglycerol (n-C18:1) [periplasm] → 2-Acyl-sn-glycero-3-phosphoglycerol (n-C18:1) [cytosol]

16. 2DHGLCNkt tpp (2DHGLCNkt_tpp)
   H+ [periplasm] + 2-Dehydro-D-gluconate [periplasm] → H+ [cytosol] + 2-Dehydro-D-gluconate [cytosol]

17. 3,4DHBZ1t LPAREN pp RPAREN (3_4DHBZ1t_pp)
   H+ [periplasm] + 3,4-Dihydroxybenzoate [periplasm] ⇌ H+ [cytosol] + 3,4-Dihydroxybenzoate [cytosol]
   Genes: fig_2745_489_peg_1356

18. DHCINM transport via diffusion   periplasm (34DHCINMtpp)
   3,4-Dihydroxy-trans-cinnamate [periplasm] ⇌ 3,4-Dihydroxy-trans-cinnamate [cytosol]

19. H+/Isovalerate symport (periplasm) (3MBt2pp)
   H+ [periplasm] + 3-Methylbutanoic acid [periplasm] → H+ [cytosol] + 3-Methylbutanoic acid [cytosol]
   Genes: fig_2745_489_peg_774

20. Na+/Isovalerate symport (periplasm) (3MBt4pp)
   Sodium [periplasm] + 3-Methylbutanoic acid [periplasm] → Sodium [cytosol] + 3-Methylbutanoic acid [cytosol]
   Genes: fig_2745_489_peg_774

21. 4 hydroxyphenylacetate transport in via proton symport periplasm (4HOXPACt2pp)
   H+ [periplasm] + 4-Hydroxyphenylacetate [periplasm] → H+ [cytosol] + 4-Hydroxyphenylacetate [cytosol]
   Genes: fig_2745_489_peg_1318

22. 4-hydroxy-L-threonine transport (4HTHRtrpp)
   H+ [periplasm] + 4-Hydroxy-L-threonine [periplasm] ⇌ 4-Hydroxy-L-threonine [cytosol] + H+ [cytosol]

23. 5-Methylthio-D-ribose transport via proton symport (periplasm) (5MTRtpp)
   5-Methylthio-D-ribose [cytosol] + H+ [cytosol] → 5-Methylthio-D-ribose [periplasm] + H+ [periplasm]

24. Acetoacetate transport via proton symport  (periplasm) (ACACt2pp)
   Acetoacetate [periplasm] + H+ [periplasm] ⇌ Acetoacetate [cytosol] + H+ [cytosol]
   Genes: fig_2745_489_peg_1108

25. Acetaldehyde reversible transport (periplasm) (ACALDtpp)
   Acetaldehyde [periplasm] ⇌ Acetaldehyde [cytosol]
   Genes: none (spontaneous)

26. N-Acetyl-D-glucosamine transport via PEP:Pyr PTS  (periplasm) (ACGAptspp)
   Phosphoenolpyruvate [cytosol] + N-Acetyl-D-glucosamine [periplasm] → N-Acetyl-D-glucosamine 6-phosphate [cytosol] + Pyruvate [cytosol]
   Genes: fig_2745_489_peg_3017 or (fig_2745_489_peg_1322 and fig_2745_489_peg_3017)

27. Pyruvate reversible transport via proton symport (periplasm) (PYRt2rpp)
   H+ [periplasm] + Pyruvate [periplasm] ⇌ H+ [cytosol] + Pyruvate [cytosol]
   Genes: fig_2745_489_peg_774

28. N-acetyl-D-mannosamine transport via PTS  (periplasm) (ACMANAptspp)
   Phosphoenolpyruvate [cytosol] + N-Acetyl-D-mannosamine [periplasm] → N-Acetyl-D-mannosamine 6-phosphate [cytosol] + Pyruvate [cytosol]
   Genes: fig_2745_489_peg_3017

29. N-acetylmuramate transport via PEP:Pyr PTS (periplasm) (ACMUMptspp)
   Phosphoenolpyruvate [cytosol] + N-Acetylmuramate [periplasm] → N-acetylmuramate 6-phosphate [cytosol] + Pyruvate [cytosol]
   Genes: fig_2745_489_peg_3017

30. O-Acetyl-L-serine export via facilitated transport (ACSERtpp)
   O-Acetyl-L-serine [cytosol] → O-Acetyl-L-serine [periplasm]
   Genes: fig_2745_489_peg_2743 or fig_2745_489_peg_603 or fig_2745_489_peg_622 or fig_2745_489_peg_844

31. Acetate reversible transport via proton symport (periplasm) (ACt2rpp)
   Acetate [periplasm] + H+ [periplasm] ⇌ Acetate [cytosol] + H+ [cytosol]
   Genes: fig_2745_489_peg_774

32. Na+/Acetate symport (periplasm) (ACt4pp)
   Acetate [periplasm] + Sodium [periplasm] ⇌ Acetate [cytosol] + Sodium [cytosol]
   Genes: fig_2745_489_peg_774

33. Adenine transport via proton symport (reversible) (periplasm) (ADEt2rpp)
   Adenine [periplasm] + H+ [periplasm] ⇌ Adenine [cytosol] + H+ [cytosol]
   Genes: fig_2745_489_peg_2803

34. L-alanine transport via ABC system (periplasm) (ALAabcpp)
   ATP [cytosol] + H2O [cytosol] + L-Alanine [periplasm] → ADP [cytosol] + L-Alanine [cytosol] + H+ [cytosol] + Phosphate [cytosol]
   Genes: fig_2745_489_peg_1878 or fig_2745_489_peg_2224 or (fig_2745_489_peg_2577 and fig_2745_489_peg_2578 and fig_2745_489_peg_2579 and fig_2745_489_peg_2580 and fig_2745_489_peg_2581)

35. D-alanyl-D-alanine (DalaDala) transport via ABC system (periplasm) (ALAALAabcpp)
   ATP [cytosol] + H2O [cytosol] + D-Alanyl-D-alanine [periplasm] → ADP [cytosol] + D-Alanyl-D-alanine [cytosol] + H+ [cytosol] + Phosphate [cytosol]
   Genes: fig_2745_489_peg_3024 or fig_2745_489_peg_3087 or (fig_2745_489_peg_3024 and fig_2745_489_peg_3087) or (fig_2745_489_peg_2010 and fig_2745_489_peg_2011 and fig_2745_489_peg_2013 and fig_2745_489_peg_3025) or (fig_2745_489_peg_2009 and fig_2745_489_peg_2010 and fig_2745_489_peg_2011 and fig_2745_489_peg_2013 and fig_2745_489_peg_3025)

36. L-alanine transport in via sodium symport (periplasm) (ALAt4pp)
   L-Alanine [periplasm] + Sodium [periplasm] → L-Alanine [cytosol] + Sodium [cytosol]
   Genes: fig_2745_489_peg_3517

37. Allantoin transport in via proton symport (periplasm) (ALLTNt2rpp)
   Allantoin [periplasm] + H+ [periplasm] ⇌ Allantoin [cytosol] + H+ [cytosol]
   Genes: fig_2745_489_peg_47

38. L-asparagine reversible transport via proton symport (periplasm) (ASNt2rpp)
   L-Asparagine [periplasm] + H+ [periplasm] ⇌ L-Asparagine [cytosol] + H+ [cytosol]

39. Arsenite efflux via ATP hydrolysis (periplasm) (ASO3t8pp), EC 3.6.3.16
   Arsenite [cytosol] + ATP [cytosol] + H2O [cytosol] → ADP [cytosol] + H+ [cytosol] + Phosphate [cytosol] + Arsenite [periplasm]
   Genes: fig_2745_489_peg_1720

40. Arsenate reversible transport via symport (periplasm) (ASO4rt2rpp)
   H+ [periplasm] + Arsenate [periplasm] ⇌ Arsenate [cytosol] + H+ [cytosol]

41. L-aspartate transport via ABC system (periplasm) (ASPabcpp), EC 3.6.3.21
   ATP [cytosol] + H2O [cytosol] + L-Aspartate [periplasm] → ADP [cytosol] + L-Aspartate [cytosol] + H+ [cytosol] + Phosphate [cytosol]
   Genes: fig_2745_489_peg_2469 or fig_2745_489_peg_2915 or (fig_2745_489_peg_1829 and fig_2745_489_peg_1830 and fig_2745_489_peg_1831 and fig_2745_489_peg_1832)

42. Aspartate transport via proton symport (2 H) (periplasm) (ASPt2_2pp)
   L-Aspartate [periplasm] + 2 H+ [periplasm] → L-Aspartate [cytosol] + 2 H+ [cytosol]
   Genes: fig_2745_489_peg_3

43. L-aspartate transport in via proton symport (periplasm) (ASPt2pp)
   L-Aspartate [periplasm] + H+ [periplasm] → L-Aspartate [cytosol] + H+ [cytosol]
   Genes: fig_2745_489_peg_2575

44. Butanesulfonate transport via ABC system (periplasm) (BUTSO3abcpp)
   ATP [cytosol] + H2O [cytosol] + Butanesulfonate [periplasm] → ADP [cytosol] + Butanesulfonate [cytosol] + H+ [cytosol] + Phosphate [cytosol]
   Genes: fig_2745_489_peg_1845 or fig_2745_489_peg_687 or fig_2745_489_peg_719

45. Butyrate transport via proton symport, reversible (periplasm) (BUTt2rpp)
   Butyrate (n-C4:0) [periplasm] + H+ [periplasm] ⇌ Butyrate (n-C4:0) [cytosol] + H+ [cytosol]
   Genes: fig_2745_489_peg_1108 or fig_2745_489_peg_774

46. Butyrate transport via sodium symport (periplasm) (BUTt4pp)
   Butyrate (n-C4:0) [periplasm] + Sodium [periplasm] → Butyrate (n-C4:0) [cytosol] + Sodium [cytosol]
   Genes: fig_2745_489_peg_774

47. Benzoate transport in via proton symport (periplasm) (BZt1pp)
   H+ [periplasm] + Benzoate [periplasm] → H+ [cytosol] + Benzoate [cytosol]
   Genes: fig_2745_489_peg_409

48. Cadmium (Cd+2) transport out via proton antiport (periplasm) (CD2t4pp)
   Cadmium [cytosol] + H+ [periplasm] + Potassium [periplasm] → H+ [cytosol] + Potassium [cytosol] + Cadmium [periplasm]
   Genes: fig_2745_489_peg_3839 or (fig_2745_489_peg_2878 and fig_2745_489_peg_3104) or (fig_2745_489_peg_2878 and fig_2745_489_peg_3104 and fig_2745_489_peg_3839)

49. L-Cysteinylglycine (Cys-Gly) transport via ABC system (periplasm) (CGLYabcpp)
   ATP [cytosol] + H2O [cytosol] + Cys-Gly [periplasm] → ADP [cytosol] + Cys-Gly [cytosol] + H+ [cytosol] + Phosphate [cytosol]
   Genes: (fig_2745_489_peg_2010 and fig_2745_489_peg_2011 and fig_2745_489_peg_2013 and fig_2745_489_peg_3025) or (fig_2745_489_peg_2009 and fig_2745_489_peg_2010 and fig_2745_489_peg_2011 and fig_2745_489_peg_2013 and fig_2745_489_peg_3025)

50. Choline transport via ABC system (periplasm) (CHLabcpp)
   ATP [cytosol] + H2O [cytosol] + Choline [periplasm] → ADP [cytosol] + Choline [cytosol] + H+ [cytosol] + Phosphate [cytosol]
   Genes: (fig_2745_489_peg_1674 and fig_2745_489_peg_1675 and fig_2745_489_peg_1676) or (fig_2745_489_peg_1674 and fig_2745_489_peg_1676 and fig_2745_489_peg_1677) or (fig_2745_489_peg_3685 and fig_2745_489_peg_3686 and fig_2745_489_peg_3687) or (fig_2745_489_peg_3685 and fig_2745_489_peg_3687 and fig_2745_489_peg_3688) or (fig_2745_489_peg_1674 and fig_2745_489_peg_1675 and fig_2745_489_peg_1676 and fig_2745_489_peg_1677)

51. Choline transport via proton symport (periplasm) (CHLt2pp)
   Choline [periplasm] + H+ [periplasm] → Choline [cytosol] + H+ [cytosol]
   Genes: fig_2745_489_peg_2559 or fig_2745_489_peg_296

52. Chitobiose transport via PEP:Pyr PTS (periplasm) (CHTBSptspp)
   Phosphoenolpyruvate [cytosol] + N,N'-diacetylchitobiose [periplasm] → Diacetylchitobiose-6-phosphate [cytosol] + Pyruvate [cytosol]
   Genes: fig_2745_489_peg_3017

53. CO2 transporter via diffusion (periplasm) (CO2tpp)
   CO2 [periplasm] ⇌ CO2 [cytosol]
   Genes: none (spontaneous)

54. Cobalt transport out via proton antiporter (periplasm) (COBALTt4pp)
   Co2+ [cytosol] + H+ [periplasm] + Potassium [periplasm] → H+ [cytosol] + Potassium [cytosol] + Co2+ [periplasm]
   Genes: fig_2745_489_peg_3839 or (fig_2745_489_peg_2878 and fig_2745_489_peg_3104) or (fig_2745_489_peg_2878 and fig_2745_489_peg_3104 and fig_2745_489_peg_3839)

55. L-carnitine transport via ABC system (periplasm) (CRNabcpp)
   ATP [cytosol] + H2O [cytosol] + L-Carnitine [periplasm] → ADP [cytosol] + L-Carnitine [cytosol] + H+ [cytosol] + Phosphate [cytosol]
   Genes: fig_2745_489_peg_1846 or (fig_2745_489_peg_3685 and fig_2745_489_peg_3686 and fig_2745_489_peg_3687) or (fig_2745_489_peg_3685 and fig_2745_489_peg_3687 and fig_2745_489_peg_3688)

56. L-carnitine outward transport (H+ antiport) (CRNt2rpp)
   L-Carnitine [periplasm] + H+ [periplasm] ⇌ L-Carnitine [cytosol] + H+ [cytosol]

57. Carnitine/butyrobetaine antiporter (periplasm) (CRNt7pp)
   Gamma-butyrobetaine [cytosol] + L-Carnitine [periplasm] → L-Carnitine [cytosol] + Gamma-butyrobetaine [periplasm]

58. Copper transport via ABC system (periplasm) (CUabcpp), EC 3.6.3.4
   ATP [cytosol] + H2O [cytosol] + Cu2+ [periplasm] → ADP [cytosol] + Cu2+ [cytosol] + H+ [cytosol] + Phosphate [cytosol]
   Genes: fig_2745_489_peg_3087

59. Cyanate transport via proton symport (periplasm) (CYNTt2pp)
   Cyanate [periplasm] + H+ [periplasm] → Cyanate [cytosol] + H+ [cytosol]
   Genes: fig_2745_489_peg_2184

60. 2-dehydro-3-deoxy-D-gluconate transport via proton symport, reversible (periplasm) (DDGLCNt2rpp)
   2-Dehydro-3-deoxy-D-gluconate [periplasm] + H+ [periplasm] ⇌ 2-Dehydro-3-deoxy-D-gluconate [cytosol] + H+ [cytosol]

61. D-lactate transport via proton symport (periplasm) (D_LACt2pp)
   H+ [periplasm] + D-Lactate [periplasm] ⇌ H+ [cytosol] + D-Lactate [cytosol]
   Genes: fig_2745_489_peg_402

62. Deoxy D ribose transport via proton symport periplasm (DRIBtpp)
   H+ [periplasm] + Deoxyribose [periplasm] ⇌ H+ [cytosol] + Deoxyribose [cytosol]

63. Ethanol reversible transport via diffusion (periplasm) (ETOHtrpp)
   Ethanol [periplasm] ⇌ Ethanol [cytosol]
   Genes: none (spontaneous)

64. Formaldehyde transport via diffusion (periplasm) (FALDtpp)
   Formaldehyde [periplasm] ⇌ Formaldehyde [cytosol]
   Genes: none (spontaneous)

65. Iron (III) transport via ABC system (GTP) (periplasm) (FE3Gabcpp)
   GTP [cytosol] + H2O [cytosol] + Fe3+ [periplasm] → Fe3+ [cytosol] + GDP [cytosol] + H+ [cytosol] + Phosphate [cytosol]
   Genes: fig_2745_489_peg_1496

66. Enterochelin transport2 via ABC system periplasm (FEENTER2tpp)
   ATP [cytosol] + Enterochelin [cytosol] + H2O [cytosol] → ADP [cytosol] + H+ [cytosol] + Phosphate [cytosol] + Enterochelin [periplasm]
   Genes: fig_2745_489_peg_372

67. Ferulate transport via diffusion   periplasm (FERtpp)
   Ferulate [periplasm] ⇌ Ferulate [cytosol]

68. Formamide transport (FOAMtrpp)
   Formamide [cytosol] ⇌ Formamide [periplasm]

69. Fructose transport via PEP:Pyr PTS (f6p generating) (periplasm) (FRUpts2pp)
   Phosphoenolpyruvate [cytosol] + D-Fructose [periplasm] → D-Fructose 6-phosphate [cytosol] + Pyruvate [cytosol]
   Genes: fig_2745_489_peg_3017

70. D-fructose transport via PEP:Pyr PTS (periplasm) (FRUptspp)
   Phosphoenolpyruvate [cytosol] + D-Fructose [periplasm] → D-Fructose 1-phosphate [cytosol] + Pyruvate [cytosol]
   Genes: fig_2745_489_peg_1449 or fig_2745_489_peg_3017 or (fig_2745_489_peg_3017 and fig_2745_489_peg_617)

71. D-fructuronate transport via proton symport, reversible (periplasm) (FRUURt2rpp)
   D-Fructuronate [periplasm] + H+ [periplasm] ⇌ D-Fructuronate [cytosol] + H+ [cytosol]

72. L-fucose transport via proton symport (periplasm) (FUCtpp)
   L-Fucose [periplasm] + H+ [periplasm] ⇌ L-Fucose [cytosol] + H+ [cytosol]
   Genes: fig_2745_489_peg_930

73. Fumarate transport via proton symport (2 H) (periplasm) (FUMt2_2pp)
   Fumarate [periplasm] + 2 H+ [periplasm] → Fumarate [cytosol] + 2 H+ [cytosol]
   Genes: fig_2745_489_peg_3

74. Sn-glycerol-3-phosphocholine transport via ABC system (periplasm) (G3PCabcpp)
   ATP [cytosol] + H2O [cytosol] + Sn-Glycero-3-phosphocholine [periplasm] → ADP [cytosol] + Sn-Glycero-3-phosphocholine [cytosol] + H+ [cytosol] + Phosphate [cytosol]
   Genes: (fig_2745_489_peg_1528 and fig_2745_489_peg_1529 and fig_2745_489_peg_1530 and fig_2745_489_peg_1531) or (fig_2745_489_peg_1528 and fig_2745_489_peg_1529 and fig_2745_489_peg_1530 and fig_2745_489_peg_2628)

75. Sn-glycerol-3-phosphoethanolamine transport via ABC system (periplasm) (G3PEabcpp)
   ATP [cytosol] + H2O [cytosol] + Sn-Glycero-3-phosphoethanolamine [periplasm] → ADP [cytosol] + Sn-Glycero-3-phosphoethanolamine [cytosol] + H+ [cytosol] + Phosphate [cytosol]
   Genes: (fig_2745_489_peg_1528 and fig_2745_489_peg_1529 and fig_2745_489_peg_1530 and fig_2745_489_peg_1531) or (fig_2745_489_peg_1528 and fig_2745_489_peg_1529 and fig_2745_489_peg_1530 and fig_2745_489_peg_2628)

76. Sn-glycerol-3-phosphoglycerol transport via ABC system (periplasm) (G3PGabcpp)
   ATP [cytosol] + H2O [cytosol] + Glycerophosphoglycerol [periplasm] → ADP [cytosol] + Glycerophosphoglycerol [cytosol] + H+ [cytosol] + Phosphate [cytosol]
   Genes: (fig_2745_489_peg_1528 and fig_2745_489_peg_1529 and fig_2745_489_peg_1530 and fig_2745_489_peg_1531) or (fig_2745_489_peg_1528 and fig_2745_489_peg_1529 and fig_2745_489_peg_1530 and fig_2745_489_peg_2628)

77. Sn-glycerol-3-phosphoethanolamine transport via ABC system (periplasm) (G3PIabcpp)
   ATP [cytosol] + H2O [cytosol] + Sn-Glycero-3-phospho-1-inositol [periplasm] → ADP [cytosol] + Sn-Glycero-3-phospho-1-inositol [cytosol] + H+ [cytosol] + Phosphate [cytosol]
   Genes: (fig_2745_489_peg_1528 and fig_2745_489_peg_1529 and fig_2745_489_peg_1530 and fig_2745_489_peg_1531) or (fig_2745_489_peg_1528 and fig_2745_489_peg_1529 and fig_2745_489_peg_1530 and fig_2745_489_peg_2628)

78. Sn-glycerol-3-phosphoserine transport via ABC system (periplasm) (G3PSabcpp)
   ATP [cytosol] + H2O [cytosol] + Glycerophosphoserine [periplasm] → ADP [cytosol] + Glycerophosphoserine [cytosol] + H+ [cytosol] + Phosphate [cytosol]
   Genes: (fig_2745_489_peg_1528 and fig_2745_489_peg_1529 and fig_2745_489_peg_1530 and fig_2745_489_peg_1531) or (fig_2745_489_peg_1528 and fig_2745_489_peg_1529 and fig_2745_489_peg_1530 and fig_2745_489_peg_2628)

79. D-galactose transport via ABC system (periplasm) (GALabcpp), EC 3.6.3.17
   ATP [cytosol] + H2O [cytosol] + D-Galactose [periplasm] → ADP [cytosol] + D-Galactose [cytosol] + H+ [cytosol] + Phosphate [cytosol]
   Genes: fig_2745_489_peg_1727 or fig_2745_489_peg_3876

80. D-galactonate transport via proton symport (periplasm) (GALCTNt2pp)
   D-Galactonate [periplasm] + H+ [periplasm] → D-Galactonate [cytosol] + H+ [cytosol]

81. D-galactarte transport via proton symport, reversible (periplasm) (GALCTt2rpp)
   D-Galactarate [periplasm] + H+ [periplasm] ⇌ D-Galactarate [cytosol] + H+ [cytosol]

82. D-galactose transport in via proton symport (periplasm) (GALt2pp)
   D-Galactose [periplasm] + H+ [periplasm] → D-Galactose [cytosol] + H+ [cytosol]
   Genes: fig_2745_489_peg_409

83. Galactitol transport via PEP:Pyr PTS (periplasm) (GALTptspp)
   Phosphoenolpyruvate [cytosol] + Galactitol [periplasm] → Galactitol 1-phosphate [cytosol] + Pyruvate [cytosol]
   Genes: fig_2745_489_peg_3017

84. D-galacturonate transport via proton symport, reversible (periplasm) (GALURt2rpp)
   D-Galacturonate [periplasm] + H+ [periplasm] ⇌ D-Galacturonate [cytosol] + H+ [cytosol]
   Genes: fig_2745_489_peg_409

85. D-glucosamine transport via PEP:Pyr PTS (periplasm) (GAMptspp)
   Phosphoenolpyruvate [cytosol] + D-Glucosamine [periplasm] → D-Glucosamine 6-phosphate [cytosol] + Pyruvate [cytosol]
   Genes: fig_2745_489_peg_3017

86. D-glucose transport via ABC system (periplasm) (GLCabcpp), EC 3.6.3.17
   ATP [cytosol] + H2O [cytosol] + D-Glucose [periplasm] → ADP [cytosol] + D-Glucose [cytosol] + H+ [cytosol] + Phosphate [cytosol]
   Genes: fig_2745_489_peg_1727 or fig_2745_489_peg_3876 or (fig_2745_489_peg_1329 and fig_2745_489_peg_1330 and fig_2745_489_peg_1331 and fig_2745_489_peg_1332)

87. D-gluconate transport via proton symport, reversible (periplasm) (GLCNt2rpp)
   D-Gluconate [periplasm] + H+ [periplasm] ⇌ D-Gluconate [cytosol] + H+ [cytosol]
   Genes: fig_2745_489_peg_920

88. D-glucose transport via PEP:Pyr PTS (periplasm) (GLCptspp)
   Phosphoenolpyruvate [cytosol] + D-Glucose [periplasm] → D-Glucose 6-phosphate [cytosol] + Pyruvate [cytosol]
   Genes: fig_2745_489_peg_3017

89. D-glucarate transport via proton symport, reversible (periplasm) (GLCRt2rpp)
   D-Glucarate [periplasm] + H+ [periplasm] ⇌ D-Glucarate [cytosol] + H+ [cytosol]

90. D-glucose transport in via proton symport (periplasm) (GLCt2pp)
   D-Glucose [periplasm] + H+ [periplasm] → D-Glucose [cytosol] + H+ [cytosol]
   Genes: fig_2745_489_peg_2630 or fig_2745_489_peg_409

91. D-glucuronate transport via proton symport, reversible (periplasm) (GLCURt2rpp)
   D-Glucuronate [periplasm] + H+ [periplasm] ⇌ D-Glucuronate [cytosol] + H+ [cytosol]
   Genes: fig_2745_489_peg_409

92. L-glutamine transport via ABC system (periplasm) (GLNabcpp), EC 3.6.3.21
   ATP [cytosol] + H2O [cytosol] + L-Glutamine [periplasm] → ADP [cytosol] + L-Glutamine [cytosol] + H+ [cytosol] + Phosphate [cytosol]
   Genes: (fig_2745_489_peg_2914 and fig_2745_489_peg_3237) or (fig_2745_489_peg_1516 and fig_2745_489_peg_1517 and fig_2745_489_peg_1518) or (fig_2745_489_peg_2577 and fig_2745_489_peg_2578 and fig_2745_489_peg_2579 and fig_2745_489_peg_2580 and fig_2745_489_peg_2581)

93. L-glutamate transport via ABC system (periplasm) (GLUabcpp), EC 3.6.3.21
   ATP [cytosol] + H2O [cytosol] + L-Glutamate [periplasm] → ADP [cytosol] + L-Glutamate [cytosol] + H+ [cytosol] + Phosphate [cytosol]
   Genes: fig_2745_489_peg_2469 or fig_2745_489_peg_2915 or (fig_2745_489_peg_1829 and fig_2745_489_peg_1830 and fig_2745_489_peg_1831 and fig_2745_489_peg_1832)

94. L-glutamate transport via proton symport, reversible (periplasm) (GLUt2rpp)
   L-Glutamate [periplasm] + H+ [periplasm] ⇌ L-Glutamate [cytosol] + H+ [cytosol]
   Genes: fig_2745_489_peg_2575 or (fig_2745_489_peg_1853 and fig_2745_489_peg_872 and fig_2745_489_peg_873)

95. Glycine betaine transport via ABC system (periplasm) (GLYBabcpp)
   ATP [cytosol] + H2O [cytosol] + Glycine betaine [periplasm] → ADP [cytosol] + Glycine betaine [cytosol] + H+ [cytosol] + Phosphate [cytosol]
   Genes: fig_2745_489_peg_1675 or (fig_2745_489_peg_1511 and fig_2745_489_peg_3238) or (fig_2745_489_peg_1674 and fig_2745_489_peg_1675 and fig_2745_489_peg_1676) or (fig_2745_489_peg_1674 and fig_2745_489_peg_1676 and fig_2745_489_peg_1677) or (fig_2745_489_peg_3685 and fig_2745_489_peg_3686 and fig_2745_489_peg_3687) or (fig_2745_489_peg_3685 and fig_2745_489_peg_3687 and fig_2745_489_peg_3688) or (fig_2745_489_peg_1674 and fig_2745_489_peg_1675 and fig_2745_489_peg_1676 and fig_2745_489_peg_1677)

96. Sn-Glycerol 2-phosphate transport via ABC system (periplasm) (GLYC2Pabcpp)
   ATP [cytosol] + H2O [cytosol] + Glycerol 2-phosphate [periplasm] → ADP [cytosol] + Glycerol 2-phosphate [cytosol] + H+ [cytosol] + Phosphate [cytosol]
   Genes: (fig_2745_489_peg_1528 and fig_2745_489_peg_1529 and fig_2745_489_peg_1530 and fig_2745_489_peg_1531) or (fig_2745_489_peg_1528 and fig_2745_489_peg_1529 and fig_2745_489_peg_1530 and fig_2745_489_peg_2628)

97. Sn-Glycerol 3-phosphate transport via ABC system (periplasm) (GLYC3Pabcpp), EC 3.6.3.20
   ATP [cytosol] + H2O [cytosol] + Glycerol 3-phosphate [periplasm] → ADP [cytosol] + Glycerol 3-phosphate [cytosol] + H+ [cytosol] + Phosphate [cytosol]
   Genes: (fig_2745_489_peg_1528 and fig_2745_489_peg_1529 and fig_2745_489_peg_1530 and fig_2745_489_peg_1531) or (fig_2745_489_peg_1528 and fig_2745_489_peg_1529 and fig_2745_489_peg_1530 and fig_2745_489_peg_2628)

98. Glycolate transport via proton symport, reversible (periplasm) (GLYCLTt2rpp)
   Glycolate [periplasm] + H+ [periplasm] ⇌ Glycolate [cytosol] + H+ [cytosol]
   Genes: fig_2745_489_peg_402

99. Glycerol transport via channel (periplasm) (GLYCtpp)
   Glycerol [cytosol] ⇌ Glycerol [periplasm]
   Genes: none (spontaneous)

100. Glycine transport in via sodium symport (periplasm) (GLYt4pp)
   Glycine [periplasm] + Sodium [periplasm] → Glycine [cytosol] + Sodium [cytosol]
   Genes: fig_2745_489_peg_3517

101. Guanine transport in via proton symport (periplasm) (GUAt2pp)
   Guanine [periplasm] + H+ [periplasm] → Guanine [cytosol] + H+ [cytosol]
   Genes: fig_2745_489_peg_2164

102. H2O transport via diffusion (periplasm) (H2Otpp)
   H2O [periplasm] ⇌ H2O [cytosol]
   Genes: fig_2745_489_peg_238 (can also be spontaneous)

103. H2s transport (periplasm) (H2St1pp)
   Hydrogen sulfide [cytosol] → Hydrogen sulfide [periplasm]
   Genes: none (spontaneous)

104. Hexanoate transport via proton symport, reversible (periplasm) (HEXt2rpp)
   H+ [periplasm] + Hexanoate (n-C6:0) [periplasm] ⇌ H+ [cytosol] + Hexanoate (n-C6:0) [cytosol]
   Genes: fig_2745_489_peg_1108

105. L-histidine transport via ABC system (periplasm) (HISabcpp), EC 3.6.3.21
   ATP [cytosol] + H2O [cytosol] + L-Histidine [periplasm] → ADP [cytosol] + H+ [cytosol] + L-Histidine [cytosol] + Phosphate [cytosol]
   Genes: fig_2745_489_peg_89 or (fig_2745_489_peg_2914 and fig_2745_489_peg_3237) or (fig_2745_489_peg_89 and fig_2745_489_peg_90) or (fig_2745_489_peg_1829 and fig_2745_489_peg_1830 and fig_2745_489_peg_1831 and fig_2745_489_peg_1832) or (fig_2745_489_peg_2577 and fig_2745_489_peg_2578 and fig_2745_489_peg_2579 and fig_2745_489_peg_2580 and fig_2745_489_peg_2581)

106. L-homoserineserine efflux via proton symport (HOMt2pp)
   L-Homoserine [cytosol] + H+ [periplasm] → H+ [cytosol] + L-Homoserine [periplasm]
   Genes: fig_2745_489_peg_3485

107. Hypoxanthine transport in via proton symport (periplasm) (HXANt2pp)
   H+ [periplasm] + Hypoxanthine [periplasm] → H+ [cytosol] + Hypoxanthine [cytosol]
   Genes: fig_2745_489_peg_2164

108. L-isoleucine transport via ABC system (periplasm) (ILEabcpp)
   ATP [cytosol] + H2O [cytosol] + L-Isoleucine [periplasm] → ADP [cytosol] + H+ [cytosol] + L-Isoleucine [cytosol] + Phosphate [cytosol]
   Genes: fig_2745_489_peg_1878 or fig_2745_489_peg_2224 or (fig_2745_489_peg_1878 and fig_2745_489_peg_2400) or (fig_2745_489_peg_2221 and fig_2745_489_peg_2222 and fig_2745_489_peg_2225) or (fig_2745_489_peg_2221 and fig_2745_489_peg_2224 and fig_2745_489_peg_2578) or (fig_2745_489_peg_1829 and fig_2745_489_peg_1830 and fig_2745_489_peg_1831 and fig_2745_489_peg_1832)

109. Indole transport via proton symport, irreversible (periplasm) (INDOLEt2pp)
   H+ [cytosol] + Indole [cytosol] → H+ [periplasm] + Indole [periplasm]
   Genes: fig_2745_489_peg_1224 or fig_2745_489_peg_1225 or fig_2745_489_peg_1226 or fig_2745_489_peg_344 or (fig_2745_489_peg_1224 and fig_2745_489_peg_1226)

110. Na+/myo-inositol symporter (periplasm) (INOSTt4pp)
   Myo-Inositol [periplasm] + Sodium [periplasm] → Myo-Inositol [cytosol] + Sodium [cytosol]
   Genes: fig_2745_489_peg_1345

111. KDO(2)-lipid IV A transport via ABC system (periplasm) (K2L4Aabcpp)
   ATP [cytosol] + H2O [cytosol] + KDO(2)-lipid IV(A) [cytosol] → ADP [cytosol] + H+ [cytosol] + Phosphate [cytosol] + KDO(2)-lipid IV(A) [periplasm]
   Genes: fig_2745_489_peg_372

112. L-alanyl-D-glutamate transport in via proton symport (periplasm) (LALADGLUtpp)
   L-alanine-D-glutamate [periplasm] + H+ [periplasm] → L-alanine-D-glutamate [cytosol] + H+ [cytosol]
   Genes: fig_2745_489_peg_2352 or fig_2745_489_peg_2598

113. L-alanyl-L-glutamate transport in via proton symport (periplasm) (LALALGLUtpp)
   L-alanine-L-glutamate [periplasm] + H+ [periplasm] → L-alanine-L-glutamate [cytosol] + H+ [cytosol]
   Genes: fig_2745_489_peg_2352 or fig_2745_489_peg_2598

114. Lactose transport via proton aniport (periplasm) (LCTSt3ipp)
   Lactose [cytosol] + H+ [periplasm] → H+ [cytosol] + Lactose [periplasm]
   Genes: fig_2745_489_peg_984

115. L-leucine transport via ABC system (periplasm) (LEUabcpp)
   ATP [cytosol] + H2O [cytosol] + L-Leucine [periplasm] → ADP [cytosol] + H+ [cytosol] + L-Leucine [cytosol] + Phosphate [cytosol]
   Genes: fig_2745_489_peg_1878 or fig_2745_489_peg_2224 or (fig_2745_489_peg_1878 and fig_2745_489_peg_2400) or (fig_2745_489_peg_2221 and fig_2745_489_peg_2222 and fig_2745_489_peg_2225) or (fig_2745_489_peg_2221 and fig_2745_489_peg_2224 and fig_2745_489_peg_2578) or (fig_2745_489_peg_1829 and fig_2745_489_peg_1830 and fig_2745_489_peg_1831 and fig_2745_489_peg_1832) or (fig_2745_489_peg_2577 and fig_2745_489_peg_2578 and fig_2745_489_peg_2579 and fig_2745_489_peg_2580 and fig_2745_489_peg_2581)

116. L-lactate reversible transport via proton symport (periplasm) (L_LACt2rpp)
   H+ [periplasm] + L-Lactate [periplasm] ⇌ H+ [cytosol] + L-Lactate [cytosol]
   Genes: fig_2745_489_peg_402

117. D-Malate transport via proton symport (2 H) (periplasm) (MALDt2_2pp)
   2 H+ [periplasm] + D-Malate [periplasm] → 2 H+ [cytosol] + D-Malate [cytosol]
   Genes: fig_2745_489_peg_3

118. Malate transport via proton symport (2 H) (periplasm) (MALt2_2pp)
   2 H+ [periplasm] + L-Malate [periplasm] → 2 H+ [cytosol] + L-Malate [cytosol]
   Genes: fig_2745_489_peg_3

119. Maltose transport via ABC system (periplasm) (MALTabcpp), EC 3.6.3.19
   ATP [cytosol] + H2O [cytosol] + Maltose [periplasm] → ADP [cytosol] + H+ [cytosol] + Maltose [cytosol] + Phosphate [cytosol]
   Genes: (fig_2745_489_peg_629 and fig_2745_489_peg_634) or (fig_2745_489_peg_629 and fig_2745_489_peg_630 and fig_2745_489_peg_631 and fig_2745_489_peg_634)

120. Maltohexaose transport via ABC system (periplasm) (MALTHXabcpp)
   ATP [cytosol] + H2O [cytosol] + Maltohexaose [periplasm] → ADP [cytosol] + H+ [cytosol] + Maltohexaose [cytosol] + Phosphate [cytosol]
   Genes: (fig_2745_489_peg_629 and fig_2745_489_peg_634) or (fig_2745_489_peg_629 and fig_2745_489_peg_630 and fig_2745_489_peg_631 and fig_2745_489_peg_634)

121. Maltopentaose transport via ABC system (periplasm) (MALTPTabcpp)
   ATP [cytosol] + H2O [cytosol] + Maltopentaose [periplasm] → ADP [cytosol] + H+ [cytosol] + Maltopentaose [cytosol] + Phosphate [cytosol]
   Genes: (fig_2745_489_peg_629 and fig_2745_489_peg_634) or (fig_2745_489_peg_629 and fig_2745_489_peg_630 and fig_2745_489_peg_631 and fig_2745_489_peg_634)

122. Maltose transport via PEP:Pyr PTS (periplasm) (MALTptspp)
   Phosphoenolpyruvate [cytosol] + Maltose [periplasm] → Maltose 6'-phosphate [cytosol] + Pyruvate [cytosol]
   Genes: fig_2745_489_peg_3017

123. Maltotriose transport via ABC system (periplasm) (MALTTRabcpp), EC 3.6.3
   ATP [cytosol] + H2O [cytosol] + Maltotriose [periplasm] → ADP [cytosol] + H+ [cytosol] + Maltotriose [cytosol] + Phosphate [cytosol]
   Genes: (fig_2745_489_peg_629 and fig_2745_489_peg_634) or (fig_2745_489_peg_629 and fig_2745_489_peg_630 and fig_2745_489_peg_631 and fig_2745_489_peg_634)